EMBL GEMs Bordetella hinzii F582: Citric Acid Cycle
Organism: Bordetella hinzii F582
11 reactions and 20 genes.
The model file names no subsystems; reactions are grouped by the subsystem or pathway that their identifiers have in BiGG, VMH, KEGG or MetaCyc, so a group may be only a fragment of its pathway.

- CoA + S Succinyldihydrolipoamide => Succinyl-CoA + Dihydrolipoamide in the cytosol. Oxoglutarate dehydrogenase (dihydrolipoamide S-succinyltransferase) (EC 2.3.1.61), encoded by odhB [WP_029578624_1].
- ATP + CoA + Succinate <=> ADP + Phosphate + Succinyl-CoA in the cytosol. Succinyl-CoA synthetase (ADP-forming) (EC 6.2.1.5), encoded by sucC [WP_029580349_1] and sucD [WP_029580350_1].
- Fumarate + H2O <=> L-Malate in the cytosol. Fumarase (EC 4.2.1.2), encoded by fumC [WP_029581522_1] or WP_029581539.1 or (EL326_RS01550 [WP_029577355_1] and EL326_RS01545 [WP_029577356_1]).
- L-Malate + NAD+ <=> H+ + NADH + Oxaloacetate in the cytosol. Malate dehydrogenase (EC 1.1.1.37), encoded by WP_029578086.1 or EL326_RS08745 [WP_029578647_1].
- Acetyl-CoA + H2O + Oxaloacetate => Citrate + CoA + H+ in the cytosol. Citrate synthase (EC 2.3.3.3), encoded by EL326_RS08710 [WP_029578640_1] or WP_080666478.1.
- Citrate <=> Isocitrate in the cytosol. Aconitase (EC 4.2.1.3), encoded by acnB [WP_029581257_1] or acnA [WP_029581260_1].
- Cis-Aconitate + H2O <=> Isocitrate in the cytosol. Aconitase (half-reaction B, Isocitrate hydro-lyase) (EC 4.2.1.3), encoded by WP_029578996.1 or acnB [WP_029581257_1] or acnA [WP_029581260_1].
- Isocitrate + NADP+ <=> 2-Oxoglutarate + CO2 + NADPH in the cytosol. Isocitrate dehydrogenase (NADP) (EC 1.1.1.42), encoded by icd [WP_029579032_1] or EL326_RS04435 [WP_029580910_1].
- 2-Oxoglutarate + CoA + NAD+ => CO2 + NADH + Succinyl-CoA in the cytosol. 2-Oxogluterate dehydrogenase (EC 2.3.1.61), encoded by (lpdA [WP_029578623_1] and odhB [WP_029578624_1] and EL326_RS08635 [WP_029578625_1]) or (odhB [WP_029578624_1] and EL326_RS08635 [WP_029578625_1] and WP_029579484.1).
- Citrate <=> Cis-Aconitate + H2O in the cytosol. Aconitase (half-reaction A, Citrate hydro-lyase) (EC 4.2.1.3), encoded by WP_029578996.1 or acnB [WP_029581257_1] or acnA [WP_029581260_1].
- Citrate => Acetate + Oxaloacetate in the cytosol. Citrate lyase (EC 4.1.3.6), encoded by EL326_RS12055 [WP_029581536_1].